Organism: Saccharomyces cerevisiae
Category: Metabolic

Description
The biosynthesis of cardiolipin (CL) begins in the endoplasmic reticulum. Glycerone phosphate interacts with an NADPH resulting in the release of NADP and glycerol 3-phosphate. Glycerol 3-phosphate reacts with glycerol-3-phosphate O-acyltransferase resulting in the release of 1-acyl-sn-glycerol 3-phosphate (lysophosphatidic acid or LysoPA). The resulting compound reacts with an acyl-CoA via lysophosphatidate acyltransferase, resulting in the release of a phosphatidic acid (PA or 1,2-diacyl-sn-glycerol 3-phosphate). Phosphatidic acid is transported to the mitochondrial outer membrane. Once in, it gets transported into the mitochondrial inner membrane. The phosphatidic acid reacts with cytidine triphosphate through a phosphatidate cytidyltransferase resulting in the release of a CDP-diacylglycerol (CDP-DG). The resulting compound reacts with a glycerol 3-phosphate through a CDP-diacylglycerol-glycerol-3-phosphate 3-phosphatidyltransferase resulting in the release of cytidine monophosphate and phosphatidylglycerophosphate (PGP). PGP reacts with phosphatidylglycerophosphatase GEP4 resulting in the release of phosphatidylglycerol (PG). PG reacts with a CDP-DG through a cardiolipin synthase resulting in the release of CL and cytidine monophosphate. Cardiolipin remodelling begins with the removal of an acyl chain to form 1-monolysocardiolipin (1-MLCL) via the lipase Cld1p. This is followed by the enzyme Taz1p transferring an acyl chain from a phospholipid (e.g. phosphatidylcholine) to reform cardiolipin.

Reactions
1. Hydrogen Ion + Glycerone phosphate + NADPH => NADP + Glycerol 3-phosphate
2. (2E)-Hexadecenoyl-CoA + Glycerol 3-phosphate => Coenzyme A + 1-palmitoylglycerol 3-phosphate; enzyme: Glycerol-3-phosphate O-acyltransferase (GPT2, SCT1)
3. Palmityl-CoA + 1-palmitoylglycerol 3-phosphate => Coenzyme A + PA(15:1(11Z)/16:1(9Z)); enzyme: oleoyl-CoA: lysophosphatidate acyltransferase (LOA1, ALE1, TGL4, SLC1, TGL5)
4. Transport: PA(15:1(11Z)/16:1(9Z)) [Mitochondrial Outer Membrane] => PA(15:1(11Z)/16:1(9Z)) [Inner Membrane]; transporter: Ups1/Mdm35p heterodimer (UPS1, MDM35)
5. Transport: PA(15:1(11Z)/16:1(9Z)) [Endoplasmic Reticulum] => PA(15:1(11Z)/16:1(9Z)) [Mitochondrial Outer Membrane]; transporter: ERMES COMPLEX (MMM1, MDM12, MDM10, MDM34)
6. PA(15:1(11Z)/16:1(9Z)) + Cytidine triphosphate + Hydrogen Ion => CDP-DG(15:1(11Z)/16:1(9Z)) + Pyrophosphate; enzyme: Phosphatidate cytidylyltransferase (CDS1, TAM41); EC 2.7.7.41
7. CDP-DG(15:1(11Z)/16:1(9Z)) + Glycerol 3-phosphate => Cytidine monophosphate + Hydrogen Ion + PGP(15:1(11Z)/16:1(9Z)); enzyme: CDP-diacylglycerol--glycerol-3-phosphate 3-phosphatidyltransferase (PGS1); EC 2.7.8.5
8. Water + PGP(15:1(11Z)/16:1(9Z)) => PG(15:1(11Z)/16:1(9Z)) + Phosphate; enzyme: Phosphatidylglycerophosphatase GEP4, mitochondrial (GEP4); EC 3.1.3.27
9. CDP-DG(16:1(9Z)/23:1(11Z)) + PG(15:1(11Z)/16:1(9Z)) => Cytidine monophosphate + Hydrogen Ion + CL(15:1(11Z)/16:1(9Z)/16:1(9Z)/23:1(11Z)); enzyme: Cardiolipin synthase (CMP-forming) (CRD1); EC 2.7.8.41
10. CL(15:1(11Z)/16:1(9Z)/16:1(9Z)/23:1(11Z)) => CL(15:1(11Z)/16:1(9Z)/16:1(9Z)/23:1(11Z)) (the change is not specified)
11. CL(15:1(11Z)/16:1(9Z)/16:1(9Z)/23:1(11Z)) => 1-MLCL(0:0/16:0/16:0/16:0); enzyme: lipase Cldp1 (CENPK1137D_3078)
12. 1-MLCL(0:0/16:0/16:0/16:0) => 2-MLCL(16:0/16:0/16:0/0:0)
13. 2-MLCL(16:0/16:0/16:0/0:0) => 2-MLCL(16:0/16:0/16:0/0:0) (the change is not specified)
14. 2-MLCL(16:0/16:0/16:0/0:0) => CL(15:1(11Z)/16:1(9Z)/16:1(9Z)/23:1(11Z)); enzyme: transacylase Taz1p (CENPK1137D_1833)

Proteins
Glycerol-3-phosphate O-acyltransferase 2 (GPT2, P36148); Glycerol-3-phosphate O-acyltransferase 1 (SCT1, P32784); acyl-CoA:lyso-phospholipid acyltransferase (ALE1, Q08548); Probable 1-acyl-sn-glycerol-3-phosphate acyltransferase (SLC1, P33333); Lipase 4 (TGL4, P36165); Lysophosphatidic acid:oleoyl-CoA acyltransferase 1 (LOA1, Q06508); Lipase 5 (TGL5, Q12043); CDP-diacylglycerol--glycerol-3-phosphate 3-phosphatidyltransferase (PGS1, P25578); Phosphatidate cytidylyltransferase, mitochondrial (TAM41, P53230); Phosphatidylglycerophosphatase GEP4, mitochondrial (GEP4, P38812); Protein UPS1, mitochondrial (UPS1, Q05776); Mitochondrial distribution and morphology protein 34 (MDM34, P53083); Phosphatidate cytidylyltransferase (CDS1, P38221); Mitochondrial distribution and morphology protein 35 (MDM35, O60200); Maintenance of mitochondrial morphology protein 1 (MMM1, P41800); Mitochondrial distribution and morphology protein 10 (MDM10, P18409); Mitochondrial distribution and morphology protein 12 (MDM12, Q92328); Cardiolipin synthase (CMP-forming) (CRD1, Q07560); lipase Cldp1 (CENPK1137D_3078, N1P9W4); transacylase Taz1p (CENPK1137D_1833, N1NWI7)

Metabolites
(2E)-Hexadecenoyl-CoA; 1-MLCL(0:0/16:0/16:0/16:0); 1-palmitoylglycerol 3-phosphate; 2-MLCL(16:0/16:0/16:0/0:0); CDP-DG(15:1(11Z)/16:1(9Z)); CDP-DG(16:1(9Z)/23:1(11Z)); CL(15:1(11Z)/16:1(9Z)/16:1(9Z)/23:1(11Z)); Coenzyme A; Cytidine monophosphate; Cytidine triphosphate; Glycerol 3-phosphate; Glycerone phosphate; Hydrogen Ion; NADP; NADPH; PA(15:1(11Z)/16:1(9Z)); PG(15:1(11Z)/16:1(9Z)); PGP(15:1(11Z)/16:1(9Z)); Palmityl-CoA; Phosphate; Pyrophosphate; Water

Pathway: Cardiolipin Biosynthesis CL(15:1(11Z)/16:1(9Z)/16:1(9Z)/23:1(11Z)) (SMP0011213, PW012071)